1019.50 (emmamglass/PATHGENN), a genome-scale metabolic model of Capnocytophaga sputigena: subsystems with one or two reactions
The model file names no subsystems; reactions are grouped by the subsystem or pathway that their identifiers have in BiGG, VMH, KEGG or MetaCyc, so a group may be only a fragment of its pathway.
The model names genes by KEGG entries, such as bkw:BkAM31D_22510. These are probably homologs, not this organism's own genes.

Inositol phosphate metabolism
1. Scyllo-Inositol:Nad+ Oxidoreductase, EC 1.1.1.-, 1.1.1.370
   scyllo-Inositol + NAD <=> NADH + 2-Inosose + H+  (cytosol)
   Genes: bkw:BkAM31D_22510
2. scyllo-inositol:NADP+ oxidoreductase, EC 1.1.1.-, 1.1.1.371
   NADP + scyllo-Inositol <=> NADPH + H+ + 2-Inosose  (cytosol)
   Genes: capn:CBG49_12800 or lmoq:LM6179_2937

Biosynthesis of unsaturated fatty acids
1. rxn07573, EC 1.1.1.-
   3-Oxostearoyl-CoA + NADPH + H+ <=> 3-Hydroxystearoyl-CoA + NADP  (cytosol)
   Genes: cspu:CGC55_07420 or tdi:AUW17_08685 or cspu:CGC55_04560

N-Glycan biosynthesis
1. GDPmannose:dolichyl-phosphate O-beta-D-mannosyltransferase, EC 2.4.1.83
   GDP-mannose + Dolichyl phosphate + H+ <=> Dolichyl phosphate D-mannose + GDP  (cytosol)
   Genes: mag:amb1082 or mauu:NCTC10437_05034 or fnu:FN1094 or capn:CBG49_11505

Fatty Acid Degradation
1. Butanoyl-CoA:oxygen 2-oxidoreductase, EC 1.3.3.6, 1.3.8.1, 1.3.99.-
   FAD + Butyryl-CoA <=> Crotonyl-CoA + FADH2  (cytosol)
   Genes: gaa:HX109_08920 or fnu:FN1424

fatty acid beta-oxidation II (peroxisome)
1. Acyl-Coa Oxidase, EC 1.3.3.6
   Hexanoyl-CoA + O2 => H2O2 + (2E)-Hexenoyl-CoA  (cytosol)
   Genes: gaa:HX109_08920 or fnu:FN1424

Aminobenzoate degradation
1. vanillin:NAD oxidoreductase, EC 1.2.1.67
   Vanillin + H2O + NAD <=> Vanillate + NADH + 2 H+  (cytosol)
   Genes: phr:C6569_00880
2. Acylamide aminohydrolase, EC 3.5.1.4
   Benzamide + H2O => Benzoate + NH3  (cytosol)
   Genes: lagg:B0E33_10030 or vei:Veis_0353

superpathway of cytosolic glycolysis (plants), pyruvate dehydrogenase and TCA cycle
1. 2-Oxoglutarate dehydrogenase complex, EC 1.2.1.M9, 1.2.4.2, 1.8.1.4
   NAD + CoA + 2-Oxoglutarate <=> NADH + CO2 + Succinyl-CoA  (cytosol)
   Genes: cspu:CGC55_12690 or cspu:CGC55_12465 or cspu:CGC55_12450 or cspu:CGC55_04190 or cspu:CGC55_01995

Glycosphingolipid biosynthesis - ganglio series
1. N-Acetyl-D-galactosaminyl-(N-acetylneuraminyl)-D-galactosyl-D- glucosylceramide N-acetylhexosaminohydrolase, EC 3.2.1.52
   GM2 + H2O <=> N-Acetyl-beta-D-galactosamine + GM3  (cytosol)
   Genes: cspu:CGC55_04850 or aswu:HUW51_05890 or gdj:Gdia_1396 or cspu:CGC55_10695 or alus:STSP2_03116 or fls:GLV81_17580 or cspu:CGC55_04020 or cspu:CGC55_02150

C5-Branched dibasic acid metabolism
1. Itaconate--CoA ligase (ADP-forming), EC 6.2.1.5
   Itaconate + ATP + CoA <=> Itaconyl-CoA + ADP + Phosphate  (cytosol)
   Genes: cspu:CGC55_12870 or cspu:CGC55_01630

molybdenum cofactor biosynthesis
1. ATP:molybdopterin adenylyltransferase, EC 2.7.7.75
   Molybdopterin + ATP <=> 5'-O-{[({[(5aR,8R,9aR)-2-amino-4-oxo-6-sulfanyl-7-sulfido-3,5,5a,8,9a,10-hexahydro-4H-pyrano[3,2-g]pteridin-8-yl]methoxy}phosphinato)oxy]phosphinato}adenosine + PPi  (cytosol)
   Genes: sus:Acid_1403
2. Adenylyl-Molybdopterin:Molybdate Molybdate Transferase (Amp-Forming), EC 2.10.1.1
   Molybdate + 5'-O-{[({[(5aR,8R,9aR)-2-amino-4-oxo-6-sulfanyl-7-sulfido-3,5,5a,8,9a,10-hexahydro-4H-pyrano[3,2-g]pteridin-8-yl]methoxy}phosphinato)oxy]phosphinato}adenosine + H+ <=> Mo-molybdopterin + H2O + AMP  (cytosol)
   Genes: boc:BG90_4871 or cspu:CGC55_13005 or aai:AARI_04680 or bcon:NL30_23275 or iva:Isova_2221

Biosynthesis of ansamycins
1. 1-deoxy-1-imino-D-erythrose 4-phosphate synthase, EC 2.2.1.1
   Aminofructose 6-phosphate + ribose-5-phosphate <=> Iminoerythrose 4-phosphate + Sedoheptulose7-phosphate  (cytosol)
   Genes: cspu:CGC55_13420 or capn:CBG49_08510

Carbon fixation in photosynthetic organisms
1. Transketolase, Putative, EC 2.2.1.1
   D-fructose-6-phosphate + Glyceraldehyde3-phosphate <=> D-Erythrose4-phosphate + D-Xylulose5-phosphate  (cytosol)
   Genes: cspu:CGC55_13420 or capn:CBG49_08510
2. Sedoheptulose 1,7-Bisphosphate D-Glyceraldehyde-3-Phosphate-Lyase, EC 4.1.2.-, 4.1.2.13
   Glycerone-phosphate + D-Erythrose4-phosphate <=> Sedoheptulose 1,7-bisphosphate  (cytosol)
   Genes: capn:CBG49_09725 or cspu:CGC55_08185

Phosphonate and phosphinate metabolism
1. acetyl-CoA:demethylphosphinothricin N-acetyltransferase, EC 2.3.1.-, 2.3.1.183
   Demethylphosphinothricin + Acetyl-CoA <=> N-Adpt + CoA + H+  (cytosol)
   Genes: vch:VCA0387

Chloroalkane and chloroalkene degradation
1. Reduced Ferredoxin:Acetylene Oxidoreductase (Atp-Hydrolysing), EC 1.18.6.1
   Ethyne + H2O + ATP + H+ + Reducedferredoxin <=> Ethylene + ADP + Phosphate + Oxidizedferredoxin  (cytosol)
   Genes: taci:TDSAC_1033 or mvn:Mevan_1152

pyruvate fermentation to acetate and lactate I
1. Pyruvate Dehydrogenase, EC 1.2.1.-, 1.2.1.M10, 1.2.4.1
   NAD + CoA + Pyruvate <=> NADH + CO2 + Acetyl-CoA  (cytosol)
   Genes: capn:CBG49_10285 or cspu:CGC55_04190 or cspu:CGC55_02145 or cspu:CGC55_01995 or cspu:CGC55_06730

Phenylpropanoid biosynthesis
1. Beta-D-Glucosyl-2-Coumarinate Glucohydrolase, EC 3.2.1.21
   beta-D-Glucosyl-2-coumarinate + H2O <=> beta-D-Glucose + 2-Coumarinate  (cytosol)
   Genes: salh:HMF8227_00894 or cspu:CGC55_08860 or cspu:CGC55_12170 or bis:DXK01_002960
2. S-Adenosyl-L-Methionine:Caffeoyl-Coa 3-O-Methyltransferase, EC 2.1.1.104
   5-Hydroxyferuloyl-CoA + S-Adenosyl-L-methionine <=> Sinapoyl-CoA + S-Adenosyl-homocysteine + H+  (cytosol)
   Genes: capn:CBG49_09380

Arachidonic acid metabolism
1. Glutathione: 15-HPETE oxidoreductase, EC 1.11.1.9
   15(S)-HPETE + 2 GSH => Oxidized glutathione + 15(S)-HETE + H2O  (cytosol)
   Genes: cspu:CGC55_05320
2. Glutathione: 5-HPETE oxidoreductase, EC 1.11.1.9
   5(S)-HPETE + 2 GSH => 5-HETE + H2O + Oxidized glutathione  (cytosol)
   Genes: cspu:CGC55_05320

cyanate degradation
1. Carbonic acid hydro-lyase, EC 4.2.1.1
   H+ + H2CO3 <=> H2O + CO2  (cytosol)
   Genes: cspu:CGC55_10515

D-Alanine metabolism
1. ALAR, EC 5.1.1.1
   L-Alanine <=> D-Alanine  (cytosol)
   Genes: has:Halsa_0353 or cspu:CGC55_00675
2. ALAALAr, EC 6.3.2.4
   ATP + 2 D-Alanine => ADP + Phosphate + H+ + Ala-Ala  (cytosol)
   Genes: coc:Coch_1370

enterobacterial common antigen biosynthesis
1. Udp-N-Acetyl-D-Glucosamine:Undecaprenyl-Phosphate N-Acetyl-D-Glucosamine Phosphotransferase, EC 2.7.8.33
   UDP-N-acetylglucosamine + Undecaprenylphosphate <=> Undecaprenyl diphospho N-acetyl-glucosamine + UMP  (cytosol)
   Genes: cspu:CGC55_12180 or dti:Desti_2538

lactose degradation II
1. 3-Ketolactose Hydrolase, EC 3.2.1.23
   3-Ketolactose + H2O <=> 3-Keto-beta-D-galactose + beta-D-Glucose  (cytosol)
   Genes: sur:STAUR_1759 or cspu:CGC55_08775 or cspu:CGC55_10415 or cspu:CGC55_10405 or alus:STSP2_02529 or cspu:CGC55_02660 or cspu:CGC55_08130

Ascorbate and aldarate metabolism
1. L-Gulono-1,4-lactone lactonohydrolase, EC 3.1.1.17, 3.1.1.25
   L-Gulonolactone + H2O <=> Gulonate + H+  (cytosol)
   Genes: add:HUW48_06260

Caprolactam degradation
1. epsilon-Caprolactone lactonohydrolase, EC 3.1.1.-, 3.1.1.17
   2-Oxepanone + H2O => 6-Hydroxyhexanoate + H+  (cytosol)
   Genes: add:HUW48_06260

Kdo transfer to lipid IVA III (Chlamydia)
1. Cmp-3-Deoxy-D-Manno-Oct-2-Ulosonate:(Kdo)2-Lipid Iva 3-Deoxy-D-Manno-Oct-2-Ulosonate Transferase [(2->8) Glycosidic Bond-Forming], EC 2.4.99.14
   CMP-KDO + kdo2-lipid iva <=> Kdo3-lipid IVA + CMP + H+  (cytosol)
   Genes: hhl:Halha_2401 or cspu:CGC55_06890

superpathway of (Kdo)2-lipid A biosynthesis
1. D-Arabinose-5-Phosphate Aldose-Ketose-Isomerase, EC 5.3.1.13
   D-Ribulose5-phosphate <=> D-Arabinose5-phosphate  (cytosol)
   Genes: cspu:CGC55_00385

Lipoic acid metabolism
1. octanoyl-[acp]:protein N6-octanoyltransferase, EC 2.3.1.181
   Apoprotein + Octanoyl-ACP <=> Protein N6-(octanoyl)lysine + H+ + ACP  (cytosol)
   Genes: cspu:CGC55_03475 or pah:Poras_1205

Styrene degradation
1. Acrylamidase, EC 3.5.1.4
   Acrylamide + H2O => Acrylate + NH3  (cytosol)
   Genes: lagg:B0E33_10030 or vei:Veis_0353

Polyketide sugar unit biosynthesis
1. Dtdp-3-Amino-3,4,6-Trideoxy-D-Glucose:2-Oxoglutarate Aminotransferase, EC 2.6.1.-
   dTDP-3-oxo-4,6-dideoxy-D-glucose + L-Glutamate <=> dTDP-3-amino-3,4,6-trideoxy-D-glucose + 2-Oxoglutarate  (cytosol)
   Genes: ag:AAC68680

beta-Alanine metabolism
1. L-Aspartate 1-Carboxy-Lyase (Beta-Alanine-Forming), EC 4.1.1.11, 4.1.1.15
   L-Aspartate + H+ => beta-Alanine + CO2  (cytosol)
   Genes: cspu:CGC55_01625
2. Pantoate:Beta-Alanine Ligase (Amp-Forming), EC 6.3.2.1
   beta-Alanine + Pantoate + ATP => PPi + AMP + 2 H+ + PAN  (cytosol)
   Genes: cspu:CGC55_04580

Fluorobenzoate degradation
1. 5-fluoromuconolactone lactonohydrolase, EC 3.1.1.45
   5-Fluoromuconolactone + H2O <=> F- + 2 H+ + Maleylacetate  (cytosol)
   Genes: lgl:AO203_08880 or thc:TCCBUS3UF1_17280
2. 4-fluoromuconolactone lactonohydrolase, EC 3.1.1.45
   4-Fluoromuconolactone + H2O <=> 2 H+ + F- + Maleylacetate  (cytosol)
   Genes: lgl:AO203_08880 or thc:TCCBUS3UF1_17280

Geraniol degradation
1. 3-Hydroxy-3-(4-Methylpent-3-En-1-Yl)Glutaryl-Coa Acetate-Lyase (7-Methyl-3-Oxooct-6-Enoyl-Coa-Forming), EC 4.1.3.26, 4.1.3.4
   3-Hydroxy-3-(4-methylpent-3-en-1-yl)glutaryl-CoA <=> 7-Methyl-3-oxo-6-octenoyl-CoA + Acetate  (cytosol)
   Genes: ccyn:CGC48_10360

Synthesis and degradation of ketone bodies
1. Hydroxymethylglutaryl Coenzyme A Lyase, EC 4.1.3.4
   HMG-CoA => Acetoacetate + Acetyl-CoA  (cytosol)
   Genes: ccyn:CGC48_10360

Biosynthesis of type II polyketide backbone
1. R09259
   3,5,7,9,11,13,15-Heptaoxo-hexadecanoyl-[acp] <=> 7,9,12-Octaketide intermediate 1  (cytosol)
   Genes: kphy:AOZ06_32105

Tyrosine metabolism
1. 3,4-Dihydroxy-L-Phenylalanine:Oxygen 4,5-Oxidoreductase (Recyclizing), EC 1.13.11.-, 1.13.11.29
   L-Dopa + O2 => 4-(L-Alanin-3-yl)-2-hydroxy-cis,cis-muconate 6-semialdehyde + H+  (cytosol)
   Genes: mtv:RVBD_0781 or clk:CGC53_05985
2. 3-Fumarylpyruvate Fumarylhydrolase, EC 3.7.1.-, 3.7.1.20, 3.7.1.5
   3-Fumarylpyruvate + H2O => Pyruvate + H+ + Fumarate  (cytosol)
   Genes: mrub:DEO27_018565

superpathway of seleno-compound metabolism
1. O3-Acetyl-L-serine acetate-lyase (adding hydrogen sulfide), EC 2.5.1.47
   O-Acetyl-L-serine + Selenide <=> Selenocysteine + Acetate  (cytosol)
   Genes: capn:CBG49_10945 or pfla:Pflav_073950

Benzoate degradation
1. 4-Carboxymuconolactone carboxy-lyase, EC 4.1.1.44
   4-Carboxymuconolactone + H+ => 3-oxoadipate-enol-lactone + CO2  (cytosol)
   Genes: fad:CDH04_06500
2. 2-Hydroxy-4-oxobutane-1,2,4-tricarboxylate 2,3-hydro-lyase, EC 4.2.1.83
   4-Carboxy-4-hydroxy-2-oxoadipate <=> 4-Oxalomesaconate + H2O  (cytosol)
   Genes: mse:Msed_1056

Butanoate metabolism
1. RXN-8889, EC 2.8.3.-
   4-Hydroxybutanoate + Acetyl-CoA <=> 4-Hydroxybutyryl-CoA + Acetate  (cytosol)
   Genes: ial:IALB_2182

L-proline biosynthesis II (from arginine)
1. L-Citrulline N5-carbamoyldihydrolase, EC 3.5.1.20
   H2O + 2 H+ + Citrulline => CO2 + NH3 + Ornithine  (cytosol)

thiazole component of thiamine diphosphate biosynthesis IV
1. rxn45535_c, EC 2.4.2.59
   NAD + Glycine + H2S => 2-carboxylate-4-methyl-5-beta-(ethyl adenosine 5-diphosphate) thiazole + 3 H2O + H+ + Nicotinamide  (cytosol)

C4 photosynthetic carbon assimilation cycle, NAD-ME type
1. L-alanine transport via diffusion (extracellular to periplasm)
   L-Alanine [extracellular] => L-Alanine [cytosol]

(aminomethyl)phosphonate degradation
1. Diphosphate Phosphohydrolase, EC 3.6.1.1
   H2O + PPi => 2 Phosphate + H+  (cytosol)

superpathway of fatty acid biosynthesis II (plant)
1. Trans Hexadecenoyl-[Acp] Reductase, EC 1.3.1.9
   NADH + H+ + (2E)-Hexadecenoyl-[acp] => NAD + Palmitoyl-ACP  (cytosol)

iron reduction and absorption
1. RXN-9458.ce
   2 Fe2+ [extracellular] => 2 Fe2+ [cytosol]